E. coli iJR904 (bioasp/meneco-pp): Reactions with no subsystem
Organism: an organism or community that the file does not name
11 reactions.

reaction | equation | compartment | EC | gene rule | PMID
ALDD19x | H2O + NAD+ + Phenylacetaldehyde => 2 H+ + Phenylacetic acid + NADH | cytosol | - | - | -
DSBCGT: DsbC:glutathione thiotransferase | Protein disulfide isomerase II (oxidized) + 2 Reduced glutathione => Oxidized glutathione + Protein disulfide isomerase II (reduced) | periplasm | - | - | -
DSBDR: DsbD reductase | Fused thiol:disulfide interchange protein (oxidized) + Reduced thioredoxin => Fused thiol:disulfide interchange protein (reduced) + Oxidized thioredoxin | cytosol | - | - | -
GRXR: Glutaredoxin reductase | Glutaredoxin (oxidized) + 2 Reduced glutathione => Glutaredoxin (reduced) + Oxidized glutathione | cytosol | 1.8.4.2 | - | -
KAT3 | 3-Oxooctanoyl-CoA + CoA => Hexanoyl-CoA (n-C6:0CoA) + Acetyl-CoA | cytosol | - | - | -
KAT5 | 3-Oxododecanoyl-CoA + CoA => Decanoyl-CoA (n-C10:0CoA) + Acetyl-CoA | cytosol | - | - | -
KAT6 | 3-Oxotetradecanoyl-CoA + CoA => Dodecanoyl-CoA (n-C12:0CoA) + Acetyl-CoA | cytosol | - | - | -
KAT7 | 3-Oxohexadecanoyl-CoA + CoA => Tetradecanoyl-CoA (n-C14:0CoA) + Acetyl-CoA | cytosol | - | - | -
ODECOAI | Octadecenoyl-CoA (n-C18:1CoA) => Trans-Octadec-2-enoyl-CoA | cytosol | - | - | -
TDECOAI | Tetradecenoyl-CoA (n-C14:1CoA) => Trans-Tetradec-2-enoyl-CoA | cytosol | - | - | -
VPAMT | 3-Methyl-2-oxobutanoate + ala-L => Pyruvate + val-L | cytosol | - | - | -